glycogen degradation I in an organism or community that the file does not name
Subsystem of Core_model_1_0_0_alpha (Subasree514/Flux_Simulations), a genome-scale metabolic model of an organism or community that the file does not name. It holds 4 reactions.

1. GLUCOKIN-RXN:Glucokinase, EC 2.7.1.2
   ATP + beta-D-Glucose -> H+ + ADP + GLC-6-P  (cytoplasm)

2. PHOSPHOGLUCMUT-RXN:|Phosphoglucomutase|, EC 5.4.2.2
   GLC-1-P <-> GLC-6-P  (cytoplasm)

3. GLUCOKIN-RXN:Glucokinase, EC 2.7.1.2
   ATP + beta-D-Glucose -> H+ + ADP + GLC-6-P  (plastid)

4. PHOSPHOGLUCMUT-RXN:|Phosphoglucomutase|, EC 5.4.2.2
   GLC-1-P <-> GLC-6-P  (plastid)